A KEGG organism pathway
Organism: Listeria monocytogenes HCC23 (serotype 4a) (Prokaryotes > Bacteria > Bacilli > Listeria)
Genes are placed on KEGG's reference pathway by orthology. The organism may not use every step.

## Reaction sequence 1
1. 5-Phospho-alpha-D-ribose 1-diphosphate + L-Glutamine => 5-Phosphoribosylamine. 5-Phosphoribosylamine + Diphosphate + L-Glutamate <=> L-Glutamine + 5-Phospho-alpha-D-ribose 1-diphosphate + H2O (R01072, EC 2.4.2.14). Catalysed by amidophosphoribosyltransferase: purF (LMHCC_0796).
2. 5-Phosphoribosylamine => 5'-Phosphoribosylglycinamide. ATP + 5-Phosphoribosylamine + Glycine <=> ADP + Orthophosphate + 5'-Phosphoribosylglycinamide (R04144, EC 6.3.4.13). Catalysed by phosphoribosylamine---glycine ligase: purD (LMHCC_0800).
3. 5'-Phosphoribosylglycinamide => 5'-Phosphoribosyl-N-formylglycinamide. 10-Formyltetrahydrofolate + 5'-Phosphoribosylglycinamide <=> Tetrahydrofolate + 5'-Phosphoribosyl-N-formylglycinamide (R04325, EC 2.1.2.2). Catalysed by phosphoribosylglycinamide formyltransferase 1: purN (LMHCC_0798).
4. 5'-Phosphoribosyl-N-formylglycinamide => 2-(Formamido)-N1-(5'-phosphoribosyl)acetamidine. ATP + 5'-Phosphoribosyl-N-formylglycinamide + L-Glutamine + H2O <=> ADP + Orthophosphate + 2-(Formamido)-N1-(5'-phosphoribosyl)acetamidine + L-Glutamate (R04463, EC 6.3.5.3). Catalysed by phosphoribosylformylglycinamidine synthase subunit PurS: purS (LMHCC_0793); phosphoribosylformylglycinamidine synthase subunit PurQ / glutaminase: purQ (LMHCC_0794); phosphoribosylformylglycinamidine synthase subunit PurL: purL (LMHCC_0795).
5. 2-(Formamido)-N1-(5'-phosphoribosyl)acetamidine => Aminoimidazole ribotide. ATP + 2-(Formamido)-N1-(5'-phosphoribosyl)acetamidine <=> ADP + Orthophosphate + Aminoimidazole ribotide (R04208, EC 6.3.3.1). Catalysed by phosphoribosylformylglycinamidine cyclo-ligase: purM (LMHCC_0797).
6. Aminoimidazole ribotide => 5-Carboxyamino-1-(5-phospho-D-ribosyl)imidazole. ATP + Aminoimidazole ribotide + HCO3- <=> ADP + Orthophosphate + 5-Carboxyamino-1-(5-phospho-D-ribosyl)imidazole (R07404, EC 6.3.4.18). Catalysed by 5-(carboxyamino)imidazole ribonucleotide synthase: purK (LMHCC_0790).
7. 5-Carboxyamino-1-(5-phospho-D-ribosyl)imidazole <=> 1-(5-Phospho-D-ribosyl)-5-amino-4-imidazolecarboxylate (R07405, EC 5.4.99.18). Catalysed by 5-(carboxyamino)imidazole ribonucleotide mutase: purE (LMHCC_0789).
8. 1-(5-Phospho-D-ribosyl)-5-amino-4-imidazolecarboxylate <=> 1-(5'-Phosphoribosyl)-5-amino-4-(N-succinocarboxamide)-imidazole. ATP + 1-(5-Phospho-D-ribosyl)-5-amino-4-imidazolecarboxylate + L-Aspartate <=> ADP + Orthophosphate + 1-(5'-Phosphoribosyl)-5-amino-4-(N-succinocarboxamide)-imidazole (R04591, EC 6.3.2.6). Catalysed by phosphoribosylaminoimidazole-succinocarboxamide synthase: purC (LMHCC_0792).
9. 1-(5'-Phosphoribosyl)-5-amino-4-(N-succinocarboxamide)-imidazole <=> 1-(5'-Phosphoribosyl)-5-amino-4-imidazolecarboxamide. 1-(5'-Phosphoribosyl)-5-amino-4-(N-succinocarboxamide)-imidazole <=> Fumarate + 1-(5'-Phosphoribosyl)-5-amino-4-imidazolecarboxamide (R04559, EC 4.3.2.2). Catalysed by adenylosuccinate lyase: purB (LMHCC_0791).
10. 1-(5'-Phosphoribosyl)-5-amino-4-imidazolecarboxamide => 1-(5'-Phosphoribosyl)-5-formamido-4-imidazolecarboxamide. 10-Formyltetrahydrofolate + 1-(5'-Phosphoribosyl)-5-amino-4-imidazolecarboxamide <=> Tetrahydrofolate + 1-(5'-Phosphoribosyl)-5-formamido-4-imidazolecarboxamide (R04560, EC 2.1.2.3). Catalysed by phosphoribosylaminoimidazolecarboxamide formyltransferase / IMP cyclohydrolase: purH (LMHCC_0799).
11. 1-(5'-Phosphoribosyl)-5-formamido-4-imidazolecarboxamide <=> IMP. IMP + H2O <=> 1-(5'-Phosphoribosyl)-5-formamido-4-imidazolecarboxamide (R01127, EC 3.5.4.10). Catalysed by phosphoribosylaminoimidazolecarboxamide formyltransferase / IMP cyclohydrolase: purH.

## Reaction sequence 2
1. IMP => Xanthosine 5'-phosphate. IMP + NAD+ + H2O <=> Xanthosine 5'-phosphate + NADH + H+ (R01130, EC 1.1.1.205). Catalysed by IMP dehydrogenase: LMHCC_2504, guaB (LMHCC_2767).
2. Xanthosine 5'-phosphate => GMP. ATP + Xanthosine 5'-phosphate + Ammonia <=> AMP + Diphosphate + GMP (R01230, EC 6.3.5.2). Catalysed by GMP synthase (glutamine-hydrolysing): LMHCC_1537. Alternatively: ATP + Xanthosine 5'-phosphate + L-Glutamine + H2O <=> AMP + Diphosphate + GMP + L-Glutamate (R01231, EC 6.3.5.2). Catalysed by GMP synthase (glutamine-hydrolysing): LMHCC_1537.
3. GMP <=> GDP. ATP + GMP <=> ADP + GDP (R00332, EC 2.7.4.8). Catalysed by guanylate kinase: gmk (LMHCC_0729).
4. GDP <=> GTP. ATP + GDP <=> ADP + GTP (R00330, EC 2.7.4.6). Catalysed by nucleoside-diphosphate kinase: LMHCC_0627.

## Reaction sequence 3
1. IMP => N6-(1,2-Dicarboxyethyl)-AMP. GTP + IMP + L-Aspartate <=> GDP + Orthophosphate + N6-(1,2-Dicarboxyethyl)-AMP (R01135, EC 6.3.4.4). Catalysed by adenylosuccinate synthase: purA (LMHCC_2614).
2. N6-(1,2-Dicarboxyethyl)-AMP => AMP. N6-(1,2-Dicarboxyethyl)-AMP <=> Fumarate + AMP (R01083, EC 4.3.2.2). Catalysed by adenylosuccinate lyase: purB.
3. AMP <=> ADP. ATP + AMP <=> 2 ADP (R00127, EC 2.7.4.3). Catalysed by adenylate kinase: LMHCC_2923.
4. ADP <=> ATP. ATP + NDP <=> ADP + Nucleoside triphosphate (R00331, EC 2.7.4.6). Catalysed by nucleoside-diphosphate kinase: LMHCC_0627.

## Reaction sequence 4
1. ADP => dADP. dADP + Thioredoxin disulfide + H2O <=> Thioredoxin + ADP (R02017, EC 1.17.4.1). Catalysed by ribonucleoside-diphosphate reductase alpha chain: LMHCC_0389; ribonucleoside-diphosphate reductase beta chain: LMHCC_0390.
2. dADP <=> dATP. ATP + dADP <=> ADP + dATP (R01137, EC 2.7.4.6). Catalysed by nucleoside-diphosphate kinase: LMHCC_0627.
3. New starting compound: GDP => dGDP. dGDP + Thioredoxin disulfide + H2O <=> GDP + Thioredoxin (R02019, EC 1.17.4.1). Catalysed by ribonucleoside-diphosphate reductase alpha chain: LMHCC_0389; ribonucleoside-diphosphate reductase beta chain: LMHCC_0390.
4. dGDP <=> dGTP. ATP + dGDP <=> ADP + dGTP (R01857, EC 2.7.4.6). Catalysed by nucleoside-diphosphate kinase: LMHCC_0627.
5. New starting compound: CDP => dCDP. dCDP + Thioredoxin disulfide + H2O <=> Thioredoxin + CDP (R02024, EC 1.17.4.1). Catalysed by ribonucleoside-diphosphate reductase alpha chain: LMHCC_0389; ribonucleoside-diphosphate reductase beta chain: LMHCC_0390.
6. dCDP => dCTP. ATP + dCDP <=> ADP + dCTP (R02326, EC 2.7.4.6). Catalysed by nucleoside-diphosphate kinase: LMHCC_0627.
7. New starting compound: UDP => dUDP. dUDP + Thioredoxin disulfide + H2O <=> Thioredoxin + UDP (R02018, EC 1.17.4.1). Catalysed by ribonucleoside-diphosphate reductase alpha chain: LMHCC_0389; ribonucleoside-diphosphate reductase beta chain: LMHCC_0390.
8. dUDP => dUTP. ATP + dUDP <=> ADP + dUTP (R02331, EC 2.7.4.6). Catalysed by nucleoside-diphosphate kinase: LMHCC_0627.

## Reaction sequence 5 (genes listed for only part of it)
1. GMP => Guanosine. GMP + H2O <=> Guanosine + Orthophosphate (R01227, EC 3.1.3.5). Catalysed by 5'-nucleotidase: LMHCC_2506.
2. Guanosine <=> Guanine. Guanosine + Orthophosphate <=> Guanine + alpha-D-Ribose 1-phosphate (R02147, EC 2.4.2.1). Catalysed by purine-nucleoside phosphorylase: LMHCC_0603; purine-nucleoside phosphorylase: deoD (LMHCC_0700).
3. Guanine => Xanthine. Reaction R01676. No gene is listed for this step.
4. Xanthine => Urate. Reaction R02103 or R02107. No gene is listed for this step.

## Further reactions
IMP => Inosine. IMP + H2O <=> Inosine + Orthophosphate (R01126, EC 3.1.3.5). Catalysed by 5'-nucleotidase: LMHCC_2506.
AMP => Adenosine. AMP + H2O <=> Adenosine + Orthophosphate (R00183, EC 3.1.3.5). Catalysed by 5'-nucleotidase: LMHCC_2506.
Inosine <=> Hypoxanthine. Inosine + Orthophosphate <=> Hypoxanthine + alpha-D-Ribose 1-phosphate (R01863, EC 2.4.2.1). Catalysed by purine-nucleoside phosphorylase: LMHCC_0603; purine-nucleoside phosphorylase: deoD.
D-Ribose 5-phosphate => 5-Phospho-alpha-D-ribose 1-diphosphate. ATP + D-Ribose 5-phosphate <=> AMP + 5-Phospho-alpha-D-ribose 1-diphosphate (R01049, EC 2.7.6.1). Catalysed by ribose-phosphate pyrophosphokinase: LMHCC_2444, LMHCC_2131.
1-(5'-Phosphoribosyl)-5-amino-4-imidazolecarboxamide <=> 5-Amino-4-imidazolecarboxyamide. 1-(5'-Phosphoribosyl)-5-amino-4-imidazolecarboxamide + Diphosphate <=> 5-Amino-4-imidazolecarboxyamide + 5-Phospho-alpha-D-ribose 1-diphosphate (R04378, EC 2.4.2.7). Catalysed by adenine phosphoribosyltransferase: apt (LMHCC_1045).
Adenine => Hypoxanthine. Adenine + H2O <=> Hypoxanthine + Ammonia (R01244, EC 3.5.4.2). Catalysed by adenine deaminase: ade (LMHCC_0823).
Hypoxanthine => IMP. IMP + Diphosphate <=> Hypoxanthine + 5-Phospho-alpha-D-ribose 1-diphosphate (R01132, EC 2.4.2.8). Catalysed by bifunctional protein TilS/HprT: LMHCC_2424.
Adenine <=> Deoxyadenosine. Deoxyadenosine + Orthophosphate <=> Adenine + 2-Deoxy-D-ribose 1-phosphate (R02557, EC 2.4.2.1). Catalysed by purine-nucleoside phosphorylase: LMHCC_0603; purine-nucleoside phosphorylase: deoD.
dAMP <=> dADP. ATP + dAMP <=> ADP + dADP (R01547, EC 2.7.4.3). Catalysed by adenylate kinase: LMHCC_2923.
dAMP <=> Deoxyadenosine. dAMP + H2O <=> Deoxyadenosine + Orthophosphate (R02088, EC 3.1.3.5). Catalysed by 5'-nucleotidase: LMHCC_2506.
Deoxyinosine <=> Hypoxanthine. Deoxyinosine + Orthophosphate <=> Hypoxanthine + 2-Deoxy-D-ribose 1-phosphate (R02748, EC 2.4.2.1). Catalysed by purine-nucleoside phosphorylase: LMHCC_0603; purine-nucleoside phosphorylase: deoD.
AMP <=> Adenine. AMP + Diphosphate <=> Adenine + 5-Phospho-alpha-D-ribose 1-diphosphate (R00190, EC 2.4.2.7). Catalysed by adenine phosphoribosyltransferase: apt.
Adenosine <=> Adenine. Adenosine + Orthophosphate <=> Adenine + alpha-D-Ribose 1-phosphate (R01561, EC 2.4.2.1). Catalysed by purine-nucleoside phosphorylase: LMHCC_0603; purine-nucleoside phosphorylase: deoD.
Xanthine => Xanthosine 5'-phosphate. Xanthosine 5'-phosphate + Diphosphate <=> Xanthine + 5-Phospho-alpha-D-ribose 1-diphosphate (R02142, EC 2.4.2.22, 2.4.2.8). Catalysed by xanthine phosphoribosyltransferase: xpt (LMHCC_0672); bifunctional protein TilS/HprT: LMHCC_2424.
Xanthosine 5'-phosphate => Xanthosine. Xanthosine 5'-phosphate + H2O <=> Xanthosine + Orthophosphate (R02719, EC 3.1.3.5). Catalysed by 5'-nucleotidase: LMHCC_2506.
Xanthosine <=> Xanthine. Xanthosine + Orthophosphate <=> Xanthine + alpha-D-Ribose 1-phosphate (R02297, EC 2.4.2.1). Catalysed by purine-nucleoside phosphorylase: LMHCC_0603; purine-nucleoside phosphorylase: deoD.
Allantoate => (S)-Ureidoglycine. Allantoate + H2O <=> (S)-Ureidoglycine + Ammonia + CO2 (R02423, EC 3.5.3.9). Catalysed by allantoate deiminase: LMHCC_2094.
ATP => dATP. ATP + Formate <=> dATP + CO2 + H2O (R11634, EC 1.1.98.6). Catalysed by ribonucleoside-triphosphate reductase (formate): nrdD (LMHCC_2354).
Guanine => GMP. GMP + Diphosphate <=> Guanine + 5-Phospho-alpha-D-ribose 1-diphosphate (R01229, EC 2.4.2.22, 2.4.2.8). Catalysed by xanthine phosphoribosyltransferase: xpt; bifunctional protein TilS/HprT: LMHCC_2424.
dGTP => dGMP. dGTP + H2O <=> dGMP + Diphosphate (R01855, EC 3.6.1.-). Catalysed by XTP/dITP diphosphohydrolase: rdgB (LMHCC_1414).
dGMP <=> Deoxyguanosine. dGMP + H2O <=> Deoxyguanosine + Orthophosphate (R01968, EC 3.1.3.5). Catalysed by 5'-nucleotidase: LMHCC_2506.
dGMP <=> dGDP. ATP + dGMP <=> ADP + dGDP (R02090, EC 2.7.4.8). Catalysed by guanylate kinase: gmk.
N6-Succino-2-amino-2'-deoxyadenylate => dZMP. N6-Succino-2-amino-2'-deoxyadenylate <=> dZMP + Fumarate (R12851, EC 4.3.2.2). Catalysed by adenylosuccinate lyase: purB.
dZMP => dZDP. dZMP + ATP <=> dZDP + ADP (R12852, EC 2.7.4.8). Catalysed by guanylate kinase: gmk.
dZDP => dZTP. dZDP + ATP <=> dZTP + ADP (R12853, EC 2.7.4.6). Catalysed by nucleoside-diphosphate kinase: LMHCC_0627.
Deoxyguanosine <=> Guanine. Deoxyguanosine + Orthophosphate <=> Guanine + 2-Deoxy-D-ribose 1-phosphate (R01969, EC 2.4.2.1). Catalysed by purine-nucleoside phosphorylase: LMHCC_0603; purine-nucleoside phosphorylase: deoD.
dGTP => Deoxyguanosine. dGTP + H2O <=> Deoxyguanosine + Triphosphate (R01856, EC 3.1.5.1). Catalysed by dGTPase: LMHCC_2877.
GTP => Guanosine 3'-diphosphate 5'-triphosphate. ATP + GTP <=> AMP + Guanosine 3'-diphosphate 5'-triphosphate (R00429, EC 2.7.6.5). Catalysed by GTP diphosphokinase / guanosine-3',5'-bis(diphosphate) 3'-diphosphatase: LMHCC_1046; GTP pyrophosphokinase: LMHCC_1656, LMHCC_1832.
Guanosine 3',5'-bis(diphosphate) <=> GDP. Guanosine 3',5'-bis(diphosphate) + H2O <=> GDP + Diphosphate (R00336, EC 3.1.7.2). Catalysed by GTP diphosphokinase / guanosine-3',5'-bis(diphosphate) 3'-diphosphatase: LMHCC_1046.
GTP => dGTP. GTP + Formate <=> dGTP + CO2 + H2O (R11633, EC 1.1.98.6). Catalysed by ribonucleoside-triphosphate reductase (formate): nrdD.
IDP <=> ITP. ATP + IDP <=> ADP + ITP (R00722, EC 2.7.4.6). Catalysed by nucleoside-diphosphate kinase: LMHCC_0627.
ITP => IMP. ITP + H2O <=> IMP + Diphosphate (R00720, EC 3.6.1.66). Catalysed by XTP/dITP diphosphohydrolase: rdgB.
ADP-ribose => D-Ribose 5-phosphate. ADP-ribose + H2O <=> AMP + D-Ribose 5-phosphate (R01054, EC 3.6.1.13, 3.6.1.-). Catalysed by ADP-ribose diphosphatase: LMHCC_0590.
alpha-D-Ribose 1-phosphate <=> D-Ribose 5-phosphate (R01057, EC 5.4.2.2, 5.4.2.7). Catalysed by phosphoglucomutase: LMHCC_0125; phosphopentomutase: deoB (LMHCC_0602).
XTP => Xanthosine 5'-phosphate. XTP + H2O <=> Xanthosine 5'-phosphate + Diphosphate (R02720, EC 3.6.1.66). Catalysed by XTP/dITP diphosphohydrolase: rdgB.
dIDP <=> dITP. ATP + dIDP <=> ADP + dITP (R03530, EC 2.7.4.6). Catalysed by nucleoside-diphosphate kinase: LMHCC_0627.
dITP => 2'-Deoxyinosine 5'-phosphate. dITP + H2O <=> 2'-Deoxyinosine 5'-phosphate + Diphosphate (R03531, EC 3.6.1.66). Catalysed by XTP/dITP diphosphohydrolase: rdgB.
2',3'-Cyclic AMP => 3'-AMP. 2',3'-Cyclic AMP + H2O <=> 3'-AMP (R03537, EC 3.1.4.16). Catalysed by 2',3'-cyclic-nucleotide 2'-phosphodiesterase: LMHCC_1168.
2',3'-Cyclic GMP => Guanosine 3'-phosphate. 2',3'-Cyclic GMP + H2O <=> Guanosine 3'-phosphate (R05135, EC 3.1.4.16). Catalysed by 2',3'-cyclic-nucleotide 2'-phosphodiesterase: LMHCC_1168.

This pathway is Purine metabolism - Listeria monocytogenes HCC23 (serotype 4a).
KEGG pathway lmh00230
Class: Metabolism > Nucleotide metabolism

## Modules complete in this genome
De novo purine biosynthesis, PRPP + glutamine => IMP (M00048)
Adenine ribonucleotide biosynthesis, IMP => ADP,ATP (M00049)
Guanine ribonucleotide biosynthesis, IMP => GDP,GTP (M00050)
Deoxyribonucleotide biosynthesis, ADP/GDP/CDP/UDP => dATP/dGTP/dCTP/dUTP (M00053)
PRPP biosynthesis, ribose-5P => PRPP (M00005)
